A KEGG organism pathway
Organism: Pseudomonas sp. KU43P (Prokaryotes > Bacteria > other Gammaproteobacteria > Pseudomonas)
The steps and any description are KEGG's general ones. This genome's genes are matched to them by orthology.
Only part of this genome's gene assignments is listed here.

Reaction sequence 1 (genes listed for only part of it):
1) 5-Phospho-alpha-D-ribose 1-diphosphate + L-Glutamine => 5-Phosphoribosylamine. 5-Phosphoribosylamine + Diphosphate + L-Glutamate <=> L-Glutamine + 5-Phospho-alpha-D-ribose 1-diphosphate + H2O (R01072, EC 2.4.2.14). Catalysed by amidophosphoribosyltransferase: purF (KU43P_38130).
2) 5-Phosphoribosylamine => 5'-Phosphoribosylglycinamide. ATP + 5-Phosphoribosylamine + Glycine <=> ADP + Orthophosphate + 5'-Phosphoribosylglycinamide (R04144, EC 6.3.4.13). Catalysed by phosphoribosylamine---glycine ligase: purD (KU43P_05930).
3) 5'-Phosphoribosylglycinamide => 5'-Phosphoribosyl-N-formylglycinamide. 10-Formyltetrahydrofolate + 5'-Phosphoribosylglycinamide <=> Tetrahydrofolate + 5'-Phosphoribosyl-N-formylglycinamide (R04325, EC 2.1.2.2). Catalysed by phosphoribosylglycinamide formyltransferase 1: purN (KU43P_40830).
4) 5'-Phosphoribosyl-N-formylglycinamide => 2-(Formamido)-N1-(5'-phosphoribosyl)acetamidine. ATP + 5'-Phosphoribosyl-N-formylglycinamide + L-Glutamine + H2O <=> ADP + Orthophosphate + 2-(Formamido)-N1-(5'-phosphoribosyl)acetamidine + L-Glutamate (R04463, EC 6.3.5.3). Catalysed by phosphoribosylformylglycinamidine synthase: purL (KU43P_10630).
5) 2-(Formamido)-N1-(5'-phosphoribosyl)acetamidine => Aminoimidazole ribotide. ATP + 2-(Formamido)-N1-(5'-phosphoribosyl)acetamidine <=> ADP + Orthophosphate + Aminoimidazole ribotide (R04208, EC 6.3.3.1). Catalysed by phosphoribosylformylglycinamidine cyclo-ligase: purM (KU43P_40820).
6) Aminoimidazole ribotide => 5-Carboxyamino-1-(5-phospho-D-ribosyl)imidazole. ATP + Aminoimidazole ribotide + HCO3- <=> ADP + Orthophosphate + 5-Carboxyamino-1-(5-phospho-D-ribosyl)imidazole (R07404, EC 6.3.4.18). Catalysed by 5-(carboxyamino)imidazole ribonucleotide synthase: purK (KU43P_52140).
7) 5-Carboxyamino-1-(5-phospho-D-ribosyl)imidazole <=> 1-(5-Phospho-D-ribosyl)-5-amino-4-imidazolecarboxylate (R07405, EC 5.4.99.18). Catalysed by 5-(carboxyamino)imidazole ribonucleotide mutase: purE (KU43P_52150).
8) 1-(5-Phospho-D-ribosyl)-5-amino-4-imidazolecarboxylate <=> 1-(5'-Phosphoribosyl)-5-amino-4-(N-succinocarboxamide)-imidazole. ATP + 1-(5-Phospho-D-ribosyl)-5-amino-4-imidazolecarboxylate + L-Aspartate <=> ADP + Orthophosphate + 1-(5'-Phosphoribosyl)-5-amino-4-(N-succinocarboxamide)-imidazole (R04591, EC 6.3.2.6). Catalysed by phosphoribosylaminoimidazole-succinocarboxamide synthase: purC (KU43P_13160).
9) 1-(5'-Phosphoribosyl)-5-amino-4-(N-succinocarboxamide)-imidazole <=> 1-(5'-Phosphoribosyl)-5-amino-4-imidazolecarboxamide. Reaction R04559.
10) 1-(5'-Phosphoribosyl)-5-amino-4-imidazolecarboxamide => 1-(5'-Phosphoribosyl)-5-formamido-4-imidazolecarboxamide. 10-Formyltetrahydrofolate + 1-(5'-Phosphoribosyl)-5-amino-4-imidazolecarboxamide <=> Tetrahydrofolate + 1-(5'-Phosphoribosyl)-5-formamido-4-imidazolecarboxamide (R04560, EC 2.1.2.3). Catalysed by phosphoribosylaminoimidazolecarboxamide formyltransferase / IMP cyclohydrolase: purH (KU43P_05940).
11) 1-(5'-Phosphoribosyl)-5-formamido-4-imidazolecarboxamide <=> IMP. IMP + H2O <=> 1-(5'-Phosphoribosyl)-5-formamido-4-imidazolecarboxamide (R01127, EC 3.5.4.10). Catalysed by phosphoribosylaminoimidazolecarboxamide formyltransferase / IMP cyclohydrolase: purH.

Reaction sequence 2:
1) IMP => Xanthosine 5'-phosphate. IMP + NAD+ + H2O <=> Xanthosine 5'-phosphate + NADH + H+ (R01130, EC 1.1.1.205). Catalysed by IMP dehydrogenase: guaB (KU43P_10570).
2) Xanthosine 5'-phosphate => GMP. ATP + Xanthosine 5'-phosphate + Ammonia <=> AMP + Diphosphate + GMP (R01230, EC 6.3.5.2). Catalysed by GMP synthase (glutamine-hydrolysing): guaA (KU43P_10580). Alternatively: ATP + Xanthosine 5'-phosphate + L-Glutamine + H2O <=> AMP + Diphosphate + GMP + L-Glutamate (R01231, EC 6.3.5.2). Catalysed by GMP synthase (glutamine-hydrolysing): guaA.
3) GMP <=> GDP. ATP + GMP <=> ADP + GDP (R00332, EC 2.7.4.8). Catalysed by guanylate kinase: gmk (KU43P_51760).
4) GDP <=> GTP. ATP + GDP <=> ADP + GTP (R00330, EC 2.7.4.6). Catalysed by nucleoside-diphosphate kinase: ndk (KU43P_09160).

Reaction sequence 3 (genes listed for only part of it):
1) IMP => N6-(1,2-Dicarboxyethyl)-AMP. GTP + IMP + L-Aspartate <=> GDP + Orthophosphate + N6-(1,2-Dicarboxyethyl)-AMP (R01135, EC 6.3.4.4). Catalysed by adenylosuccinate synthase: purA (KU43P_05210).
2) N6-(1,2-Dicarboxyethyl)-AMP => AMP. Reaction R01083.
3) AMP <=> ADP. Reaction R00127 or R00333.
4) ADP <=> ATP. ATP + NDP <=> ADP + Nucleoside triphosphate (R00331, EC 2.7.4.6). Catalysed by nucleoside-diphosphate kinase: ndk.

Reaction sequence 4:
1) ADP => dADP. dADP + Thioredoxin disulfide + H2O <=> Thioredoxin + ADP (R02017, EC 1.17.4.1). Catalysed by ribonucleoside-diphosphate reductase alpha chain: nrdA (KU43P_41140).
2) dADP <=> dATP. ATP + dADP <=> ADP + dATP (R01137, EC 2.7.4.6). Catalysed by nucleoside-diphosphate kinase: ndk.
3) New starting compound: GDP => dGDP. dGDP + Thioredoxin disulfide + H2O <=> GDP + Thioredoxin (R02019, EC 1.17.4.1). Catalysed by ribonucleoside-diphosphate reductase alpha chain: nrdA.
4) dGDP <=> dGTP. ATP + dGDP <=> ADP + dGTP (R01857, EC 2.7.4.6). Catalysed by nucleoside-diphosphate kinase: ndk.
5) New starting compound: CDP => dCDP. dCDP + Thioredoxin disulfide + H2O <=> Thioredoxin + CDP (R02024, EC 1.17.4.1). Catalysed by ribonucleoside-diphosphate reductase alpha chain: nrdA.
6) dCDP => dCTP. ATP + dCDP <=> ADP + dCTP (R02326, EC 2.7.4.6). Catalysed by nucleoside-diphosphate kinase: ndk.
7) New starting compound: UDP => dUDP. dUDP + Thioredoxin disulfide + H2O <=> Thioredoxin + UDP (R02018, EC 1.17.4.1). Catalysed by ribonucleoside-diphosphate reductase alpha chain: nrdA.
8) dUDP => dUTP. ATP + dUDP <=> ADP + dUTP (R02331, EC 2.7.4.6). Catalysed by nucleoside-diphosphate kinase: ndk.

Further reactions:
  IMP => Inosine. IMP + H2O <=> Inosine + Orthophosphate (R01126, EC 3.1.3.5). Catalysed by 5'/3'-nucleotidase: surE (KU43P_11820).
  AMP => Adenosine. AMP + H2O <=> Adenosine + Orthophosphate (R00183, EC 3.1.3.5). Catalysed by 5'/3'-nucleotidase: surE.
  Hypoxanthine => Xanthine. Hypoxanthine + NAD+ + H2O <=> Xanthine + NADH + H+ (R01768, EC 1.17.1.4). Catalysed by xanthine dehydrogenase YagS FAD-binding subunit: KU43P_22840; xanthine dehydrogenase large subunit: KU43P_16450.
  Xanthine => Urate. Xanthine + NAD+ + H2O <=> Urate + NADH + H+ (R02103, EC 1.17.1.4). Catalysed by xanthine dehydrogenase YagS FAD-binding subunit: KU43P_22840; xanthine dehydrogenase large subunit: KU43P_16450.
  GMP => Guanosine. GMP + H2O <=> Guanosine + Orthophosphate (R01227, EC 3.1.3.5). Catalysed by 5'/3'-nucleotidase: surE.
  D-Ribose 5-phosphate => 5-Phospho-alpha-D-ribose 1-diphosphate. ATP + D-Ribose 5-phosphate <=> AMP + 5-Phospho-alpha-D-ribose 1-diphosphate (R01049, EC 2.7.6.1). Catalysed by ribose-phosphate pyrophosphokinase: prs (KU43P_07870).
  1-(5'-Phosphoribosyl)-5-amino-4-imidazolecarboxamide <=> 5-Amino-4-imidazolecarboxyamide. 1-(5'-Phosphoribosyl)-5-amino-4-imidazolecarboxamide + Diphosphate <=> 5-Amino-4-imidazolecarboxyamide + 5-Phospho-alpha-D-ribose 1-diphosphate (R04378, EC 2.4.2.7). Catalysed by adenine phosphoribosyltransferase: apt (KU43P_16570).
  AMP => Adenine. AMP + H2O <=> Adenine + D-Ribose 5-phosphate (R00182, EC 3.2.2.4). Catalysed by AMP nucleosidase: amn (KU43P_46970).
  Adenine => Hypoxanthine. Adenine + H2O <=> Hypoxanthine + Ammonia (R01244, EC 3.5.4.2). Catalysed by adenine deaminase: KU43P_06330.
  Hypoxanthine => IMP. IMP + Diphosphate <=> Hypoxanthine + 5-Phospho-alpha-D-ribose 1-diphosphate (R01132, EC 2.4.2.8). Catalysed by hypoxanthine phosphoribosyltransferase: hpt (KU43P_08080).
  dAMP <=> Deoxyadenosine. dAMP + H2O <=> Deoxyadenosine + Orthophosphate (R02088, EC 3.1.3.5). Catalysed by 5'/3'-nucleotidase: surE.
  AMP <=> Adenine. AMP + Diphosphate <=> Adenine + 5-Phospho-alpha-D-ribose 1-diphosphate (R00190, EC 2.4.2.7). Catalysed by adenine phosphoribosyltransferase: apt.
  Xanthine => Xanthosine 5'-phosphate. Xanthosine 5'-phosphate + Diphosphate <=> Xanthine + 5-Phospho-alpha-D-ribose 1-diphosphate (R02142, EC 2.4.2.22, 2.4.2.8). Catalysed by hypoxanthine phosphoribosyltransferase: hpt; xanthine phosphoribosyltransferase: xpt (KU43P_51460).
  Xanthosine 5'-phosphate => Xanthosine. Xanthosine 5'-phosphate + H2O <=> Xanthosine + Orthophosphate (R02719, EC 3.1.3.5). Catalysed by 5'/3'-nucleotidase: surE.
  (S)-Ureidoglycolate <=> Urea + Glyoxylate. (S)-Ureidoglycolate <=> Glyoxylate + Urea (R00776, EC 4.3.2.3). Catalysed by ureidoglycolate lyase: allA (KU43P_16360).
  Urea => HCO3- + Ammonia. Urea + 2 H2O <=> HCO3- + 2 Ammonia (R13420, EC 3.5.1.5). Catalysed by urease subunit alpha: ureC (KU43P_28310); urease subunit beta: ureB (KU43P_28320); urease subunit gamma: ureA (KU43P_28330).
  P1,P4-Bis(5'-adenosyl)tetraphosphate => ADP. P1,P4-Bis(5'-adenosyl)tetraphosphate + H2O <=> 2 ADP (R00125, EC 3.6.1.41). Catalysed by bis(5'-nucleosyl)-tetraphosphatase (symmetrical): apaH (KU43P_48850).
  ATP => 3',5'-Cyclic AMP. ATP <=> 3',5'-Cyclic AMP + Diphosphate (R00089, EC 4.6.1.1). Catalysed by adenylate cyclase, class 1: cyaA (KU43P_51090).
  3',5'-Cyclic AMP => AMP. 3',5'-Cyclic AMP + H2O <=> AMP (R00191, EC 3.1.4.53). Catalysed by 3',5'-cyclic-AMP phosphodiesterase: cpdA (KU43P_04910).
  Guanine => GMP. GMP + Diphosphate <=> Guanine + 5-Phospho-alpha-D-ribose 1-diphosphate (R01229, EC 2.4.2.22, 2.4.2.8). Catalysed by hypoxanthine phosphoribosyltransferase: hpt; xanthine phosphoribosyltransferase: xpt.
  dGMP <=> Deoxyguanosine. dGMP + H2O <=> Deoxyguanosine + Orthophosphate (R01968, EC 3.1.3.5). Catalysed by 5'/3'-nucleotidase: surE.
  dGMP <=> dGDP. ATP + dGMP <=> ADP + dGDP (R02090, EC 2.7.4.8). Catalysed by guanylate kinase: gmk.
  dZMP => dZDP. dZMP + ATP <=> dZDP + ADP (R12852, EC 2.7.4.8). Catalysed by guanylate kinase: gmk.
  dZDP => dZTP. dZDP + ATP <=> dZTP + ADP (R12853, EC 2.7.4.6). Catalysed by nucleoside-diphosphate kinase: ndk.
  GTP => Guanosine 3'-diphosphate 5'-triphosphate. ATP + GTP <=> AMP + Guanosine 3'-diphosphate 5'-triphosphate (R00429, EC 2.7.6.5). Catalysed by GTP diphosphokinase / guanosine-3',5'-bis(diphosphate) 3'-diphosphatase: KU43P_51820.
  Guanosine 3',5'-bis(diphosphate) <=> GDP. Guanosine 3',5'-bis(diphosphate) + H2O <=> GDP + Diphosphate (R00336, EC 3.1.7.2). Catalysed by GTP diphosphokinase / guanosine-3',5'-bis(diphosphate) 3'-diphosphatase: KU43P_51820.
  GTP => 3',5'-Cyclic GMP. GTP <=> 3',5'-Cyclic GMP + Diphosphate (R00434, EC 4.6.1.1). Catalysed by adenylate cyclase, class 1: cyaA.
  IDP <=> ITP. ATP + IDP <=> ADP + ITP (R00722, EC 2.7.4.6). Catalysed by nucleoside-diphosphate kinase: ndk.
  dIDP <=> dITP. ATP + dIDP <=> ADP + dITP (R03530, EC 2.7.4.6). Catalysed by nucleoside-diphosphate kinase: ndk.
  3'-AMP => Adenosine. 3'-AMP + H2O <=> Adenosine + Orthophosphate (R01562, EC 3.1.3.6). Catalysed by 5'/3'-nucleotidase: surE.
  Guanosine 3'-phosphate => Guanosine. Guanosine 3'-phosphate + H2O <=> Guanosine + Orthophosphate (R02148, EC 3.1.3.6). Catalysed by 5'/3'-nucleotidase: surE.
  Sulfate => Adenylyl sulfate. ATP + Sulfate <=> Diphosphate + Adenylyl sulfate (R00529, EC 2.7.7.4). Catalysed by bifunctional enzyme CysN/CysC: C (KU43P_44400); sulfate adenylyltransferase subunit 2: cysD (KU43P_44410).
  Adenylyl sulfate => 3'-Phosphoadenylyl sulfate. ATP + Adenylyl sulfate <=> ADP + 3'-Phosphoadenylyl sulfate (R00509, EC 2.7.1.25). Catalysed by bifunctional enzyme CysN/CysC: C.

Name of this pathway: Purine metabolism - Pseudomonas sp. KU43P
KEGG pathway pskp00230
Class: Metabolism > Nucleotide metabolism

Modules complete in this genome:
  De novo purine biosynthesis, PRPP + glutamine => IMP (M00048)
  Adenine ribonucleotide biosynthesis, IMP => ADP,ATP (M00049)
  Guanine ribonucleotide biosynthesis, IMP => GDP,GTP (M00050)
  PRPP biosynthesis, ribose-5P => PRPP (M00005)
